target_model_Cluster24_nrps (kaist-sbml/gem): Amino sugar and nucleotide sugar metabolism
Organism: an organism or community that the file does not name
13 reactions and 20 genes.

1. alpha-L-arabinan arabinofuranohydrolase (R01762)
   H2O ⇌ Arabinan + L-Arabinose  (cytoplasm)
   Genes: SVEN_RS33410 or SVEN_RS32695 or SVEN_RS33400

2. protein-N(pi)-phosphohistidine:D-glucosamine 6-phosphotransferase (R02631)
   2-ammonio-2-deoxy-D-glucopyranose + Protein ⇌ Protein + D-Glucosamine 6-phosphate  (cytoplasm)
   Genes: SVEN_RS20130 or SVEN_RS04730

3. R08860
   L-fucose + Protein ⇌ Protein + beta-L-fucose 1-phosphate(2-)  (cytoplasm)
   Genes: SVEN_RS20130 or SVEN_RS04730

4. protein-N(pi)-phosphohistidine:N-acetyl-D-glucosamine 6-phosphotransferase (R05199)
   N-Acetyl-D-glucosamine + Protein ⇌ Protein + N-Acetyl-D-glucosamine 6-phosphate  (cytoplasm)
   Genes: SVEN_RS20130 or SVEN_RS04730

5. protein-N(pi)-phosphohistidine:N-acetylmuramate 6-phosphotransferase (R08559)
   N-acetylmuramate + Protein ⇌ N-acetylmuramate 6-phosphate + Protein  (cytoplasm)
   Genes: SVEN_RS20130 or SVEN_RS04730

6. phosphoenolpyruvate:N-acetyl-D-mannosamine-6-phosphate C-(1-carboxyvinyl)transferase (phosphate-hydrolysing, 2-carboxy-2-oxoethyl-forming); (R04435)
   N-acetyl-D-mannosamine-6-phosphate + Phosphoenolpyruvate + H2O ⇌ N-acetyl-β-neuraminate-9-phosphate + Phosphate  (cytoplasm)
   Genes: SVEN_RS22590

7. [1,4-(N-Acetyl-beta-D-glucosaminyl)]n glycanohydrolase (R01206)
   H2O ⇌ N-Acetyl-D-glucosamine + Chitin  (cytoplasm)
   Genes: SVEN_RS23205 or SVEN_RS24950 or SVEN_RS16750 or SVEN_RS35225 or SVEN_RS05065 or SVEN_RS26490 or SVEN_RS23545 or SVEN_RS12750 or SVEN_RS02755 or SVEN_RS12830

8. chitobiose N-acetylglucosaminohydrolase (R00022)
   Chitobiose + H2O ⇌ 2 N-Acetyl-D-glucosamine  (cytoplasm)
   Genes: SVEN_RS12005

9. [1,4-(N-Acetyl-beta-D-glucosaminyl)]n glycanohydrolase (R02334)
   H2O ⇌ N-Acetyl-beta-D-glucosaminide + Chitin  (cytoplasm)
   Genes: SVEN_RS23205 or SVEN_RS24950 or SVEN_RS16750 or SVEN_RS35225 or SVEN_RS05065 or SVEN_RS26490 or SVEN_RS23545 or SVEN_RS12750 or SVEN_RS02755 or SVEN_RS12830

10. phosphoenolpyruvate:N-acetyl-D-mannosamine C-(1-carboxyvinyl)transferase (phosphate-hydrolysing, 2-carboxy-2-oxoethyl-forming) (R01804)
   Phosphoenolpyruvate + N-acetyl-D-mannosamine + H2O ⇌ N-acetylneuraminate + Phosphate  (cytoplasm)
   Genes: SVEN_RS22590

11. CTP:N-acetylneuraminate cytidylyltransferase (R01117)
   CMP-N-acetyl-beta-neuraminate + Diphosphate ⇌ N-acetylneuraminate + CTP  (cytoplasm)
   Genes: SVEN_RS22585

12. CTP:N-glycoloylneuraminate cytidylyltransferase (R04215)
   CTP + N-Glycoloyl-neuraminate ⇌ Diphosphate + CMP-N-glycoloylneuraminate  (cytoplasm)
   Genes: SVEN_RS22585

13. UDP-N-acetyl-D-glucosamine 4-epimerase (R00418)
   UDP-N-acetyl-D-glucosamine ⇌ UDP-N-acetyl-D-galactosamine  (cytoplasm)
   Genes: SVEN_RS24260 or SVEN_RS10475